NAD metabolism in Salmonella enterica subsp enterica serovar Dublin str 3246
Subsystem of AGORA2 Salmonella enterica subsp enterica serovar Dublin str 3246, a genome-scale metabolic model of Salmonella enterica subsp enterica serovar Dublin str 3246, version 2.01. It holds 18 reactions and 18 genes.

1. L-aspartate oxidase (ASPO1), EC 1.4.3.16
   L-aspartate + H2O + O2 -> Hydrogen peroxide + Ammonium + Oxaloacetate  (cytosol)
   Genes: SD3246_RS20305

2. L-aspartate oxidase (ASPO5), EC 1.4.3.16
   L-aspartate + Fumarate -> H+ + Iminoaspartate + Succinate  (cytosol)

3. quinolinate synthase (QULNS), EC 4.1.99.-
   Dihydroxyacetone phosphate + Iminoaspartate -> 2 H2O + phosphate + quinolinate(2-)  (cytosol)
   Genes: 909945.3.827.peg

4. Nicotinate-Nucleotide Diphosphorylase (Carboxylating) (NNDPR), EC 2.4.2.19
   2 H+ + 5-Phospho-alpha-D-ribose 1-diphosphate + quinolinate(2-) -> CO2 + Nicotinate D-ribonucleotide + Diphosphate  (cytosol)
   Genes: 909945.3.154.peg

5. Nicotinate-Nucleotide Adenylyltransferase (NNATr), EC 2.7.7.1, 2.7.7.18
   ATP + H+ + Nicotinate D-ribonucleotide -> Deamino-NAD+ + Diphosphate  (cytosol)
   Genes: 909945.3.731.peg

6. NAD synthase (nh3) (NADS1), EC 6.3.1.5, 6.3.5.1
   ATP + Deamino-NAD+ + Ammonium -> AMP + H+ + NAD+ + Diphosphate  (cytosol)
   Genes: 909945.3.1998.peg

7. Nicotinate-nucleotide dimethylbenzimidazole phosphoribosyltransferase (NNDMBRT), EC 2.4.2.21
   5,6-Dimethylbenzimidazole + Nicotinate D-ribonucleotide -> N1-(5-Phospho-alpha-D-ribosyl)-5,6-dimethylbenzimidazole + H+ + Nicotinate  (cytosol)
   Genes: SD3246_RS17660

8. NAPRTase (NAPRT), EC 2.4.2.11
   H+ + Nicotinate + 5-Phospho-alpha-D-ribose 1-diphosphate -> Nicotinate D-ribonucleotide + Diphosphate  (cytosol)
   Genes: SD3246_RS12450

9. Nicotinate D-Ribonucleotide Phosphohydrolase (NT5C), EC 3.1.3.-, 3.1.3.5
   H2O + Nicotinate D-ribonucleotide -> Nicotinate D-ribonucleoside + phosphate  (cytosol)
   Genes: SD3246_RS07995 or SD3246_RS26925 or SD3246_RS10140

10. nucleotide phosphatase (NP1_r), EC 2.4.2.1
   H+ + Nicotinate + alpha-D-Ribose 1-phosphate <-> Nicotinate D-ribonucleoside + phosphate  (cytosol)
   Genes: SD3246_RS28925

11. L-aspartate oxidase (ASPO6), EC 1.4.3.16
   L-aspartate + O2 -> Hydrogen peroxide + H+ + Iminoaspartate  (cytosol)
   Genes: 909945.3.2905.peg

12. NAD Kinase (NADK), EC 2.7.1.23
   ATP + NAD+ -> ADP + H+ + NADP+  (cytosol)
   Genes: SD3246_RS20485

13. NAD kinase (dTTP) (NADK2), EC 2.7.1.23
   dTTP + NAD+ -> dTDP + H+ + NADP+  (cytosol)
   Genes: SD3246_RS20485

14. nicotinamide-nucleotide adenylyltransferase (NMNAT), EC 2.7.7.1, 2.7.7.18
   ATP + H+ + NMN -> NAD+ + Diphosphate  (cytosol)
   Genes: SD3246_RS28950

15. NMN phosphatase (NMNPH), EC 3.1.3.2
   ADP + H+ + NMN -> ATP + N-Ribosylnicotinamide  (cytosol)
   Genes: SD3246_RS28950

16. Purine-Nucleoside Phosphorylase (PNP), EC 2.4.2.-, 2.4.2.1
   phosphate + N-Ribosylnicotinamide <-> H+ + Nicotinamide + alpha-D-Ribose 1-phosphate  (cytosol)
   Genes: SD3246_RS28925

17. nicotinamidase (NNAM), EC 3.5.1.19
   H2O + Nicotinamide -> Nicotinate + Ammonium  (cytosol)
   Genes: SD3246_RS16495

18. NAD(P) transhydrogenase (B-specific) (THD1), EC 1.6.1.1
   NAD+ + NADPH <-> NADH + NADP+  (cytosol)
   Genes: SD3246_RS27040 or SD3246_RS15660 or SD3246_RS15655

Genes: SD3246_RS20305, 909945.3.2905.peg, SD3246_RS20485, 909945.3.1998.peg, SD3246_RS12450, SD3246_RS28950, SD3246_RS16495, 909945.3.731.peg, SD3246_RS17660, 909945.3.154.peg, SD3246_RS28925, SD3246_RS07995, SD3246_RS26925, SD3246_RS10140, 909945.3.827.peg, SD3246_RS27040, SD3246_RS15660, SD3246_RS15655